Glycerophospholipid metabolism in an organism or community that the file does not name
Subsystem of SRR9275002.asm1 (Gibbons-Lab/2021_microbiome_course_data), a genome-scale metabolic model of an organism or community that the file does not name. It holds 94 reactions and 9 genes.
The model file names no subsystems; reactions are grouped by the subsystem or pathway that their identifiers have in BiGG, VMH, KEGG or MetaCyc, so a group may be only a fragment of its pathway.

reaction | equation | compartment | EC | gene rule | PMID
2-acyl-glycerophospho-ethanolamine acyltransferase (n-C14:0) | 2-Acyl-sn-glycero-3-phosphoethanolamine (n-C14:0) + ATP + Tetradecanoate (n-C14:0) => AMP + Phosphatidylethanolamine (ditetradecanoyl, n-C14:0) + Diphosphate | cytosol | - | k141_51_15 | -
2-acyl-glycerophospho-ethanolamine acyltransferase (n-C16:0) | 2-Acyl-sn-glycero-3-phosphoethanolamine (n-C16:0) + ATP + Hexadecanoate (n-C16:0) => AMP + Phosphatidylethanolamine (dihexadecanoyl, n-C16:0) + Diphosphate | cytosol | 2.3.1.40 | k141_51_15 | -
2-acyl-glycerophospho-ethanolamine acyltransferase (n-C18:0) | 2-Acyl-sn-glycero-3-phosphoethanolamine (n-C18:0) + ATP + Octadecanoate (n-C18:0) => AMP + Phosphatidylethanolamine (dioctadecanoyl, n-C18:0) + Diphosphate | cytosol | 2.3.1.40 | k141_51_15 | -
2-acyl-glycerophospho-ethanolamine acyltransferase (n-C18:1) | 2-Acyl-sn-glycero-3-phosphoethanolamine (n-C18:1) + ATP + Octadecenoate (n-C18:1) => AMP + Phosphatidylethanolamine (dioctadec-11-enoyl, n-C18:1) + Diphosphate | cytosol | - | k141_51_15 | -
2-acyl-glycerophospho-glycerol acyltransferase (n-C14:0) | 2-Acyl-sn-glycero-3-phosphoglycerol (n-C14:0) + ATP + Tetradecanoate (n-C14:0) => AMP + Phosphatidylglycerol (ditetradecanoyl, n-C14:0) + Diphosphate | cytosol | - | k141_51_15 | -
2-acyl-glycerophospho-glycerol acyltransferase (n-C16:0) | 2-Acyl-sn-glycero-3-phosphoglycerol (n-C16:0) + ATP + Hexadecanoate (n-C16:0) => AMP + Phosphatidylglycerol (dihexadecanoyl, n-C16:0) + Diphosphate | cytosol | - | k141_51_15 | -
Cardiolipin synthase (n-C16:0) | 2 Phosphatidylglycerol (dihexadecanoyl, n-C16:0) <=> Cardiolipin (tetrahexadecanoyl, n-C16:0) + Glycerol | cytosol | - | - | -
CLS | CDP-1,2-dihexadecanoylglycerol + Phosphatidylglycerol (dihexadecanoyl, n-C16:0) <=> Cardiolipin (tetrahexadecanoyl, n-C16:0) + CMP + H+ | cytosol | - | - | -
2-acyl-glycerophospho-glycerol acyltransferase (n-C18:0) | 2-Acyl-sn-glycero-3-phosphoglycerol (n-C18:0) + ATP + Octadecanoate (n-C18:0) => AMP + Phosphatidylglycerol (dioctadecanoyl, n-C18:0) + Diphosphate | cytosol | - | k141_51_15 | -
2-acyl-glycerophospho-glycerol acyltransferase (n-C18:1) | 2-Acyl-sn-glycero-3-phosphoglycerol (n-C18:1) + ATP + Octadecenoate (n-C18:1) => AMP + Phosphatidylglycerol (dioctadec-11-enoyl, n-C18:1) + Diphosphate | cytosol | - | k141_51_15 | -
Acyl-(acyl carrier protein):phosphate acyltransferase (C12:0) | Dodecanoyl-ACP (n-C12:0ACP) + H+ + Phosphate => Acyl carrier protein + Dodecanoly-phosphate (n-C12:0) | cytosol | - | - | -
Acylphosphatase (C12:0) | Dodecanoly-phosphate (n-C12:0) + H2O => Dodecanoate (n-C12:0) + 2 H+ + Phosphate | cytosol | - | k141_66_180 | -
2-acyl-glycerophospho-ethanolamine acyltransferase (n-C12:0) | 2-Acyl-sn-glycero-3-phosphoethanolamine (n-C12:0) + ATP + Dodecanoate (n-C12:0) => AMP + Phosphatidylethanolamine (didodecanoyl, n-C12:0) + Diphosphate | cytosol | - | k141_51_15 | -
2-acyl-glycerophospho-glycerol acyltransferase (n-C12:0) | 2-Acyl-sn-glycero-3-phosphoglycerol (n-C12:0) + ATP + Dodecanoate (n-C12:0) => AMP + Phosphatidylglycerol (didodecanoyl, n-C12:0) + Diphosphate | cytosol | - | k141_51_15 | -
Acyl-(acyl carrier protein):phosphate acyltransferase (C14:1) | H+ + Phosphate + Cis-tetradec-7-enoyl-[acyl-carrier protein] (n-C14:1) => Acyl carrier protein + Tetradecanoyl-phosphate (n-C14:1) | cytosol | - | - | -
Acylphosphatase (C14:1) | H2O + Tetradecanoyl-phosphate (n-C14:1) => 2 H+ + Phosphate + Tetradecenoate (n-C14:1) | cytosol | - | k141_66_180 | -
2-acyl-glycerophospho-ethanolamine acyltransferase (n-C14:1) | 2-Acyl-sn-glycero-3-phosphoethanolamine (n-C14:1) + ATP + Tetradecenoate (n-C14:1) => AMP + Phosphatidylethanolamine (ditetradec-7-enoyl, n-C14:1) + Diphosphate | cytosol | - | k141_51_15 | -
2-acyl-glycerophospho-glycerol acyltransferase (n-C14:1) | 2-Acyl-sn-glycero-3-phosphoglycerol (n-C14:1) + ATP + Tetradecenoate (n-C14:1) => AMP + Phosphatidylglycerol (ditetradec-7-enoyl, n-C14:1) + Diphosphate | cytosol | - | k141_51_15 | -
Acyl-(acyl carrier protein):phosphate acyltransferase (C16:1) | H+ + Cis-hexadec-9-enoyl-[acyl-carrier protein] (n-C16:1) + Phosphate => Acyl carrier protein + Hexadecanoyl-phosphate (n-C16:1) | cytosol | - | - | -
Acylphosphatase (C16:1) | H2O + Hexadecanoyl-phosphate (n-C16:1) => 2 H+ + Hexadecenoate (n-C16:1) + Phosphate | cytosol | - | k141_66_180 | -
2-acyl-glycerophospho-ethanolamine acyltransferase (n-C16:1) | 2-Acyl-sn-glycero-3-phosphoethanolamine (n-C16:1) + ATP + Hexadecenoate (n-C16:1) => AMP + Phosphatidylethanolamine (dihexadec-9enoyl, n-C16:1) + Diphosphate | cytosol | - | k141_51_15 | -
2-acyl-glycerophospho-glycerol acyltransferase (n-C16:1) | 2-Acyl-sn-glycero-3-phosphoglycerol (n-C16:1) + ATP + Hexadecenoate (n-C16:1) => AMP + Phosphatidylglycerol (dihexadec-9-enoyl, n-C16:1) + Diphosphate | cytosol | - | k141_51_15 | -
Diacylglycerol kinase (n-C14:0) | 1,2-Diacyl-sn-glycerol (ditetradecanoyl, n-C14:0) + ATP => ADP + H+ + 1,2-ditetradecanoyl-sn-glycerol 3-phosphate | cytosol | - | - | -
CDP-diacylglycerol synthetase (n-C14:0) | CTP + H+ + 1,2-ditetradecanoyl-sn-glycerol 3-phosphate => CDP-1,2-ditetradecanoylglycerol + Diphosphate | cytosol | 2.7.7.41 | k141_73_25 | -
Phosphatidylglycerol synthase (n-C14:0) | CDP-1,2-ditetradecanoylglycerol + Glycerol 3-phosphate => CMP + H+ + Phosphatidylglycerophosphate (ditetradecanoyl, n-C14:0) | cytosol | - | k141_66_71 or k141_69_9 | -
Diacylglycerol kinase (n-C14:1) | 1,2-Diacyl-sn-glycerol (ditetradec-7-enoyl, n-C14:1) + ATP => ADP + H+ + 1,2-ditetradec-7-enoyl-sn-glycerol 3-phosphate | cytosol | - | - | -
CDP-diacylglycerol synthetase (n-C14:1) | CTP + H+ + 1,2-ditetradec-7-enoyl-sn-glycerol 3-phosphate => CDP-1,2-ditetradec-7-enoylglycerol + Diphosphate | cytosol | 2.7.7.41 | k141_73_25 | -
Phosphatidylglycerol synthase (n-C14:1) | CDP-1,2-ditetradec-7-enoylglycerol + Glycerol 3-phosphate => CMP + H+ + Phosphatidylglycerophosphate (ditetradec-7-enoyl, n-C14:1) | cytosol | - | k141_66_71 or k141_69_9 | -
Diacylglycerol kinase (n-C16:0) | 1,2-Diacyl-sn-glycerol (dihexadecanoyl, n-C16:0) + ATP => ADP + H+ + 1,2-dihexadecanoyl-sn-glycerol 3-phosphate | cytosol | 2.7.1.107 | k141_46_148 | -
CDP-diacylglycerol synthetase (n-C16:0) | CTP + H+ + 1,2-dihexadecanoyl-sn-glycerol 3-phosphate => CDP-1,2-dihexadecanoylglycerol + Diphosphate | cytosol | 2.7.7.41 | k141_73_25 | -
CDPPT160 | CDP-1,2-dihexadecanoylglycerol + Myo-Inositol => CMP + H+ + Phosphatidyl 1D myo inositol | cytosol | - | - | -
Phosphatidylglycerol synthase (n-C16:0) | CDP-1,2-dihexadecanoylglycerol + Glycerol 3-phosphate => CMP + H+ + Phosphatidylglycerophosphate (dihexadecanoyl, n-C16:0) | cytosol | 2.7.8.5 | k141_66_71 or k141_69_9 | -
Diacylglycerol kinase (n-C16:1) | 1,2-Diacyl-sn-glycerol (dihexadec-9-enoyl, n-C16:1) + ATP => ADP + H+ + 1,2-dihexadec-9-enoyl-sn-glycerol 3-phosphate | cytosol | - | - | -
CDP-diacylglycerol synthetase (n-C16:1) | CTP + H+ + 1,2-dihexadec-9-enoyl-sn-glycerol 3-phosphate => CDP-1,2-dihexadec-9-enoylglycerol + Diphosphate | cytosol | 2.7.7.41 | k141_73_25 | -
Phosphatidylglycerol synthase (n-C16:1) | CDP-1,2-dihexadec-9-enoylglycerol + Glycerol 3-phosphate => CMP + H+ + Phosphatidylglycerophosphate (dihexadec-9-enoyl, n-C16:1) | cytosol | 2.7.8.5 | k141_66_71 or k141_69_9 | -
Diacylglycerol kinase (n-C18:0) | 1,2-Diacyl-sn-glycerol (dioctadecanoyl, n-C18:0) + ATP => ADP + H+ + 1,2-dioctadecanoyl-sn-glycerol 3-phosphate | cytosol | - | - | -
CDP-diacylglycerol synthetase (n-C18:0) | CTP + H+ + 1,2-dioctadecanoyl-sn-glycerol 3-phosphate => CDP-1,2-dioctadecanoylglycerol + Diphosphate | cytosol | 2.7.7.41 | k141_73_25 | -
Phosphatidylglycerol synthase (n-C18:0) | CDP-1,2-dioctadecanoylglycerol + Glycerol 3-phosphate => CMP + H+ + Phosphatidylglycerophosphate (dioctadecanoyl, n-C18:0) | cytosol | 2.7.8.5 | k141_66_71 or k141_69_9 | -
Diacylglycerol kinase (n-C18:1) | 1,2-Diacyl-sn-glycerol (dioctadec-11-enoyl, n-C18:1) + ATP => ADP + H+ + 1,2-dioctadec-11-enoyl-sn-glycerol 3-phosphate | cytosol | - | - | -
CDP-diacylglycerol synthetase (n-C18:1) | CTP + H+ + 1,2-dioctadec-11-enoyl-sn-glycerol 3-phosphate => CDP-1,2-dioctadec-11-enoylglycerol + Diphosphate | cytosol | 2.7.7.41 | k141_73_25 | -
Phosphatidylglycerol synthase (n-C18:1) | CDP-1,2-dioctadec-11-enoylglycerol + Glycerol 3-phosphate => CMP + H+ + Phosphatidylglycerophosphate (dioctadec-11-enoyl, n-C18:1) | cytosol | 2.7.8.5 | k141_66_71 or k141_69_9 | -
Glycerol 3 phosphate dehydrogenase  NAD | Dihydroxyacetone phosphate + H+ + Nicotinamide adenine dinucleotide - reduced <=> Glycerol 3-phosphate + Nicotinamide adenine dinucleotide | cytosol | 1.1.1.8, 1.1.1.94 | k141_87_4 | -
Glycerol-3-phosphate acyltransferase (C12:0) | Dodecanoyl-ACP (n-C12:0ACP) + Glycerol 3-phosphate => 1-dodecanoyl-sn-glycerol 3-phosphate + Acyl carrier protein | cytosol | 2.3.1.15 | - | -
1-tetradecanoyl-sn-glycerol 3-phosphate O-acyltransferase (n-C12:0) | 1-dodecanoyl-sn-glycerol 3-phosphate + Dodecanoyl-ACP (n-C12:0ACP) => Acyl carrier protein + 1,2-didodecanoyl-sn-glycerol 3-phosphate | cytosol | 2.3.1.51 | k141_66_57 | -
CDP-diacylglycerol synthetase (n-C12:0) | CTP + H+ + 1,2-didodecanoyl-sn-glycerol 3-phosphate => CDP-1,2-didodecanoylglycerol + Diphosphate | cytosol | 2.7.7.41 | k141_73_25 | -
Phosphatidylglycerol synthase (n-C12:0) | CDP-1,2-didodecanoylglycerol + Glycerol 3-phosphate => CMP + H+ + Phosphatidylglycerophosphate (didodecanoyl, n-C12:0) | cytosol | 2.7.8.5 | k141_66_71 or k141_69_9 | -
Glycerol-3-phosphate acyltransferase (C14:1) | Glycerol 3-phosphate + Cis-tetradec-7-enoyl-[acyl-carrier protein] (n-C14:1) => 1-tetradec-7-enoyl-sn-glycerol 3-phosphate + Acyl carrier protein | cytosol | 2.3.1.15 | - | -
1-tetradec-7-enoyl-sn-glycerol 3-phosphate O-acyltransferase (n-C14:1) | 1-tetradec-7-enoyl-sn-glycerol 3-phosphate + Cis-tetradec-7-enoyl-[acyl-carrier protein] (n-C14:1) => Acyl carrier protein + 1,2-ditetradec-7-enoyl-sn-glycerol 3-phosphate | cytosol | 2.3.1.51 | k141_66_57 | -
Glycerol-3-phosphate acyltransferase (C16:1) | Glycerol 3-phosphate + Cis-hexadec-9-enoyl-[acyl-carrier protein] (n-C16:1) => 1-hexadec-9-enoyl-sn-glycerol 3-phosphate + Acyl carrier protein | cytosol | 2.3.1.15 | - | -
1-hexadec-7-enoyl-sn-glycerol 3-phosphate O-acyltransferase (n-C16:1) | 1-hexadec-9-enoyl-sn-glycerol 3-phosphate + Cis-hexadec-9-enoyl-[acyl-carrier protein] (n-C16:1) => Acyl carrier protein + 1,2-dihexadec-9-enoyl-sn-glycerol 3-phosphate | cytosol | 2.3.1.51 | k141_66_57 | -
Glycerophosphodiester phosphodiesterase (Glycerophosphocholine) | Sn-Glycero-3-phosphocholine + H2O => Choline + Glycerol 3-phosphate + H+ | cytosol | 3.1.4.2, 3.1.4.46 | k141_16_37 | -
Glycerophosphodiester phosphodiesterase (Glycerophosphoethanolamine) | Sn-Glycero-3-phosphoethanolamine + H2O => Ethanolamine + Glycerol 3-phosphate + H+ | cytosol | 3.1.4.2, 3.1.4.46 | k141_16_37 | -
Glycerophosphodiester phosphodiesterase (Glycerophosphoserine) | Glycerophosphoserine + H2O => Glycerol 3-phosphate + H+ + L-Serine | cytosol | 3.1.4.46 | k141_16_37 | -
Glycerophosphodiester phosphodiesterase (Glycerophosphoinositol) | Sn-Glycero-3-phospho-1-inositol + H2O => Glycerol 3-phosphate + H+ + Myo-Inositol | cytosol | 3.1.4.44 | k141_16_37 | -
Lysophospholipase L2 (2-acylglycerophosphoglycerol, n-C14:1) | 2-Acyl-sn-glycero-3-phosphoglycerol (n-C14:1) + H2O => Glycerophosphoglycerol + H+ + Tetradecenoate (n-C14:1) | cytosol | - | - | -
Glycerophosphodiester phosphodiesterase (Glycerophosphoglycerol) | Glycerophosphoglycerol + H2O => Glycerol 3-phosphate + Glycerol + H+ | cytosol | 3.1.4.46 | k141_16_37 | -
Lysophospholipase L2 (2-acylglycerophosphoglycerol, n-C16:1) | 2-Acyl-sn-glycero-3-phosphoglycerol (n-C16:1) + H2O => Glycerophosphoglycerol + H+ + Hexadecenoate (n-C16:1) | cytosol | - | - | -
Phosphatidate phosphatase (periplasmic, n-C14:1) | H2O + 1,2-ditetradec-7-enoyl-sn-glycerol 3-phosphate => 1,2-Diacyl-sn-glycerol (ditetradec-7-enoyl, n-C14:1) + Phosphate | periplasm | - | - | -
Phosphatidate phosphatase (periplasmic, n-C16:0) | H2O + 1,2-dihexadecanoyl-sn-glycerol 3-phosphate => 1,2-Diacyl-sn-glycerol (dihexadecanoyl, n-C16:0) + Phosphate | periplasm | 3.1.3.4 | - | -
Phosphatidate phosphatase (periplasmic, n-C16:1) | H2O + 1,2-dihexadec-9-enoyl-sn-glycerol 3-phosphate => 1,2-Diacyl-sn-glycerol (dihexadec-9-enoyl, n-C16:1) + Phosphate | periplasm | - | - | -
Phosphatidylglycerol phosphate phosphatase (periplasm, n-C14:0) | H2O + Phosphatidylglycerophosphate (didodecanoyl, n-C12:0) => Phosphatidylglycerol (didodecanoyl, n-C12:0) + Phosphate | periplasm | 3.1.3.27 | - | -
Phospholipase A1 (phosphatidylglycerol, n-C12:0) (periplasm) | H2O + Phosphatidylglycerol (didodecanoyl, n-C12:0) => 2-Acyl-sn-glycero-3-phosphoglycerol (n-C12:0) + Dodecanoate (n-C12:0) + H+ | periplasm | - | - | -
Phospholipase A2 (phosphatidylglycerol, n-C12:0) (periplasm) | H2O + Phosphatidylglycerol (didodecanoyl, n-C12:0) => 1-Acyl-sn-glycero-3-phosphoglycerol (n-C12:0) + Dodecanoate (n-C12:0) + H+ | periplasm | - | - | -
Lysophospholipase L1 (2-acylglycerophosphoglycerol, n-C12:0) (periplasm) | 1-Acyl-sn-glycero-3-phosphoglycerol (n-C12:0) + H2O => Dodecanoate (n-C12:0) + Glycerophosphoglycerol + H+ | periplasm | - | - | -
Phosphatidylglycerol phosphate phosphatase (periplasm, n-C14:0) | H2O + Phosphatidylglycerophosphate (ditetradecanoyl, n-C14:0) => Phosphatidylglycerol (ditetradecanoyl, n-C14:0) + Phosphate | periplasm | - | - | -
Cardiolipin synthase (periplasmic, n-C14:0) | 2 Phosphatidylglycerol (ditetradecanoyl, n-C14:0) <=> Cardiolipin (tetratetradecanoyl, n-C14:0) + Glycerol | periplasm | - | - | -
Cardiolipin hydrolase (periplasm, n-C14:0) | Cardiolipin (tetratetradecanoyl, n-C14:0) + H2O => H+ + 1,2-ditetradecanoyl-sn-glycerol 3-phosphate + Phosphatidylglycerol (ditetradecanoyl, n-C14:0) | periplasm | - | - | -
Phosphatidate phosphatase (periplasmic, n-C14:0) | H2O + 1,2-ditetradecanoyl-sn-glycerol 3-phosphate => 1,2-Diacyl-sn-glycerol (ditetradecanoyl, n-C14:0) + Phosphate | periplasm | - | - | -
Phospholipase A1 (phosphatidylglycerol, n-C14:0) (periplasm) | H2O + Phosphatidylglycerol (ditetradecanoyl, n-C14:0) => 2-Acyl-sn-glycero-3-phosphoglycerol (n-C14:0) + H+ + Tetradecanoate (n-C14:0) | periplasm | - | - | -
Cardiolipin synthase (periplasmic, n-C18:0) | 2 Phosphatidylglycerol (dioctadecanoyl, n-C18:0) <=> Cardiolipin (tetraoctadecanoyl, n-C18:0) + Glycerol | periplasm | - | - | -
Cardiolipin hydrolase (periplasm, n-C18:0) | Cardiolipin (tetraoctadecanoyl, n-C18:0) + H2O => H+ + 1,2-dioctadecanoyl-sn-glycerol 3-phosphate + Phosphatidylglycerol (dioctadecanoyl, n-C18:0) | periplasm | - | - | -
Phosphatidate phosphatase (periplasmic, n-C18:0) | H2O + 1,2-dioctadecanoyl-sn-glycerol 3-phosphate => 1,2-Diacyl-sn-glycerol (dioctadecanoyl, n-C18:0) + Phosphate | periplasm | - | - | -
Phospholipase A1 (phosphatidylglycerol, n-C18:0) (periplasm) | H2O + Phosphatidylglycerol (dioctadecanoyl, n-C18:0) => 2-Acyl-sn-glycero-3-phosphoglycerol (n-C18:0) + H+ + Octadecanoate (n-C18:0) | periplasm | - | - | -
Cardiolipin synthase (periplasmic, n-C18:1) | 2 Phosphatidylglycerol (dioctadec-11-enoyl, n-C18:1) <=> Cardiolipin (tetraoctadec-11-enoyl, n-C18:1) + Glycerol | periplasm | - | - | -
Cardiolipin hydrolase (periplasm, n-C18:1) | Cardiolipin (tetraoctadec-11-enoyl, n-C18:1) + H2O => H+ + 1,2-dioctadec-11-enoyl-sn-glycerol 3-phosphate + Phosphatidylglycerol (dioctadec-11-enoyl, n-C18:1) | periplasm | - | - | -
Phosphatidate phosphatase (periplasmic, n-C18:1) | H2O + 1,2-dioctadec-11-enoyl-sn-glycerol 3-phosphate => 1,2-Diacyl-sn-glycerol (dioctadec-11-enoyl, n-C18:1) + Phosphate | periplasm | - | - | -
Phospholipase A1 (phosphatidylglycerol, n-C18:1) (periplasm) | H2O + Phosphatidylglycerol (dioctadec-11-enoyl, n-C18:1) => 2-Acyl-sn-glycero-3-phosphoglycerol (n-C18:1) + H+ + Octadecenoate (n-C18:1) | periplasm | - | - | -
Phosphatidylglycerol phosphate phosphatase (periplasm, n-C14:1) | H2O + Phosphatidylglycerophosphate (ditetradec-7-enoyl, n-C14:1) => Phosphatidylglycerol (ditetradec-7-enoyl, n-C14:1) + Phosphate | periplasm | - | - | -
Phospholipase A1 (phosphatidylglycerol, n-C14:1) (periplasm) | H2O + Phosphatidylglycerol (ditetradec-7-enoyl, n-C14:1) => 2-Acyl-sn-glycero-3-phosphoglycerol (n-C14:1) + H+ + Tetradecenoate (n-C14:1) | periplasm | - | - | -
Phosphatidylglycerol phosphate phosphatase (periplasm, n-C16:0) | H2O + Phosphatidylglycerophosphate (dihexadecanoyl, n-C16:0) => Phosphatidylglycerol (dihexadecanoyl, n-C16:0) + Phosphate | periplasm | 3.1.3.27 | - | -
Phospholipase A1 (phosphatidylglycerol, n-C16:0) (periplasm) | H2O + Phosphatidylglycerol (dihexadecanoyl, n-C16:0) => 2-Acyl-sn-glycero-3-phosphoglycerol (n-C16:0) + H+ + Hexadecanoate (n-C16:0) | periplasm | - | - | -
Phosphatidylglycerol phosphate phosphatase (periplasm, n-C16:1) | H2O + Phosphatidylglycerophosphate (dihexadec-9-enoyl, n-C16:1) => Phosphatidylglycerol (dihexadec-9-enoyl, n-C16:1) + Phosphate | periplasm | 3.1.3.27 | - | -
Phospholipase A1 (phosphatidylglycerol, n-C16:1) (periplasm) | H2O + Phosphatidylglycerol (dihexadec-9-enoyl, n-C16:1) => 2-Acyl-sn-glycero-3-phosphoglycerol (n-C16:1) + H+ + Hexadecenoate (n-C16:1) | periplasm | - | - | -
Phosphatidylglycerol phosphate phosphatase (periplasm, n-C18:0) | H2O + Phosphatidylglycerophosphate (dioctadecanoyl, n-C18:0) => Phosphatidylglycerol (dioctadecanoyl, n-C18:0) + Phosphate | periplasm | 3.1.3.27 | - | -
Phosphatidylglycerol phosphate phosphatase (periplasm, n-C18:1) | H2O + Phosphatidylglycerophosphate (dioctadec-11-enoyl, n-C18:1) => Phosphatidylglycerol (dioctadec-11-enoyl, n-C18:1) + Phosphate | periplasm | 3.1.3.27 | - | -
Phospholipase A1 (phosphatidylethanolamine, n-C12:0) (periplasm) | H2O + Phosphatidylethanolamine (didodecanoyl, n-C12:0) => 2-Acyl-sn-glycero-3-phosphoethanolamine (n-C12:0) + Dodecanoate (n-C12:0) + H+ | periplasm | - | - | -
Phospholipase A1 (phosphatidylethanolamine, n-C14:0) (periplasm) | H2O + Phosphatidylethanolamine (ditetradecanoyl, n-C14:0) => 2-Acyl-sn-glycero-3-phosphoethanolamine (n-C14:0) + H+ + Tetradecanoate (n-C14:0) | periplasm | - | - | -
Phospholipase A1 (phosphatidylethanolamine, n-C14:1) (periplasm) | H2O + Phosphatidylethanolamine (ditetradec-7-enoyl, n-C14:1) => 2-Acyl-sn-glycero-3-phosphoethanolamine (n-C14:1) + H+ + Tetradecenoate (n-C14:1) | periplasm | - | - | -
Phospholipase A1 (phosphatidylethanolamine, n-C16:0) (periplasm) | H2O + Phosphatidylethanolamine (dihexadecanoyl, n-C16:0) => 2-Acyl-sn-glycero-3-phosphoethanolamine (n-C16:0) + H+ + Hexadecanoate (n-C16:0) | periplasm | 3.1.1.32 | - | -
Phospholipase A1 (phosphatidylethanolamine, n-C16:1) (periplasm) | H2O + Phosphatidylethanolamine (dihexadec-9enoyl, n-C16:1) => 2-Acyl-sn-glycero-3-phosphoethanolamine (n-C16:1) + H+ + Hexadecenoate (n-C16:1) | periplasm | - | - | -
Phospholipase A1 (phosphatidylethanolamine, n-C18:0) (periplasm) | H2O + Phosphatidylethanolamine (dioctadecanoyl, n-C18:0) => 2-Acyl-sn-glycero-3-phosphoethanolamine (n-C18:0) + H+ + Octadecanoate (n-C18:0) | periplasm | 3.1.1.32 | - | -
Phospholipase A1 (phosphatidylethanolamine, n-C18:1) (periplasm) | H2O + Phosphatidylethanolamine (dioctadec-11-enoyl, n-C18:1) => 2-Acyl-sn-glycero-3-phosphoethanolamine (n-C18:1) + H+ + Octadecenoate (n-C18:1) | periplasm | - | - | -
Phospholipase A2 (phosphatidate, n-C12:0) (periplasm) | H2O + 1,2-didodecanoyl-sn-glycerol 3-phosphate => 1-dodecanoyl-sn-glycerol 3-phosphate + Dodecanoate (n-C12:0) + H+ | periplasm | 3.1.1.4 | - | -
Lysophospholipase L1 (2-acylglycerophosphotidate, n-C12:0) (periplasm) | 1-dodecanoyl-sn-glycerol 3-phosphate + H2O => Dodecanoate (n-C12:0) + Glycerol 3-phosphate + H+ | periplasm | 3.1.1.5 | - | -